iIS312_Amastigote_20260219_4274 (ranaabarghout/kinGEMs): Reactions with no subsystem
Organism: an organism or community that the file does not name
125 reactions and 97 genes.

1. Adenylatekinase,glycosome
   AMP C10H12N5O7P + ATP C10H12N5O13P3 → 2 ADP C10H12N5O10P2  (peroxisome/glyoxysome)
   Genes: TCDM_03235 or TCDM_04158 or TCDM_08877 or TCDM_13770 or TCDM_13973 or TCDM_14420

2. ENO_reverse
   H2O + Phosphoenolpyruvate → D-Glycerate 2-phosphate  (cytosol)
   Genes: TCDM_02738 or TCDM_04067

3. PDHam2mi_reverse
   S-Acetyldihydrolipoamide + Thiamine diphosphate → 2-(alpha-Hydroxyethyl)thiamine diphosphate + Lipoamide C8H15NOS2  (mitochondria)
   Genes: TCDM_03948

4. SUCD1m_reverse
   FADH2 + Fumarate → FAD + Succinate  (mitochondria)
   Genes: TCDM_06962

5. PGI1c_reverse
   D-Fructose 6-phosphate → Alpha-D-glucose 6 phosphate  (cytosol)
   Genes: TCDM_05039

6. G6PI3_reverse
   D-Fructose 6-phosphate → Beta D glucose 6 phosphate C6H11O9P  (cytosol)
   Genes: TCDM_05039

7. G6PI_1_reverse
   Beta D glucose 6 phosphate C6H11O9P → Alpha-D-glucose 6 phosphate  (cytosol)
   Genes: TCDM_05039

8. MDHm_reverse
   H+ + NADH + Oxaloacetate → L-Malate + NAD+  (mitochondria)
   Genes: TCDM_04024

9. ACONTm_reverse
   Isocitrate → Citrate  (mitochondria)
   Genes: TCDM_02343

10. FUM_reverse
   L-Malate → Fumarate + H2O  (cytosol)
   Genes: TCDM_00874

11. PPCKg_reverse
   ADP C10H12N5O10P2 + CO2 + Phosphoenolpyruvate → ATP C10H12N5O13P3 + Oxaloacetate  (peroxisome/glyoxysome)
   Genes: TCDM_05454

12. MDHp_reverse
   H+ + NADH + Oxaloacetate → L-Malate + NAD+  (peroxisome/glyoxysome)
   Genes: TCDM_04026 or TCDM_10378

13. FUMg_reverse
   L-Malate → Fumarate + H2O  (peroxisome/glyoxysome)
   Genes: TCDM_00874

14. ALAR_reverse
   D-Alanine → L-Alanine  (cytosol)
   Genes: TCDM_08452 or TCDM_08914

15. ACGAMPM_reverse
   N-Acetyl-D-glucosamine 1-phosphate → N-Acetyl-D-glucosamine 6-phosphate  (cytosol)
   Genes: TCDM_01746

16. G6PDAr_reverse
   D-Fructose 6-phosphate + Ammonium → D-Glucosamine 6-phosphate + H2O  (peroxisome/glyoxysome)
   Genes: TCDM_02681

17. HACOADm_reverse
   H+ + S Methylmalonate semialdehyde + NADH → 3-Hydroxy-2-methylpropanoate + NAD+  (mitochondria)
   Genes: TCDM_04758

18. MCPST_reverse
   H+ + Pyruvate + Thiocyanate → Hydrogen cyanide + Mercaptopyruvate  (cytosol)
   Genes: TCDM_01945

19. CYSTA_reverse
   L-Glutamate + Mercaptopyruvate → 2-Oxoglutarate + L-Cysteine  (cytosol)
   Genes: TCDM_00869 or TCDM_03633

20. GLUDxi_reverse
   2-Oxoglutarate + H+ + NADH + Ammonium → L-Glutamate + H2O + NAD+  (cytosol)
   Genes: TCDM_03103

21. ASPTA_reverse
   L-Glutamate + Oxaloacetate → 2-Oxoglutarate + L-Aspartate  (cytosol)
   Genes: TCDM_00869 or TCDM_03633

22. GLUDy_reverse
   2-Oxoglutarate + H+ + NADPH + Ammonium → L-Glutamate + H2O + NADP+  (cytosol)
   Genes: TCDM_10134

23. ALATA_L_reverse
   L-Glutamate + Pyruvate → 2-Oxoglutarate + L-Alanine  (cytosol)
   Genes: TCDM_05026

24. SERAT_reverse
   O-Acetyl-L-serine + CoA → Acetyl-CoA + L-Serine  (cytosol)
   Genes: TCDM_02781

25. TRYS_reverse
   ADP C10H12N5O10P2 + Phosphate + Reduced trypanothione → ATP C10H12N5O13P3 + Reduced glutathione + Glutathionylspermidine  (cytosol)
   Genes: TCDM_02914 or TCDM_08339

26. GSPMDS_reverse
   ADP C10H12N5O10P2 + Glutathionylspermidine + H+ + Phosphate → ATP C10H12N5O13P3 + Reduced glutathione + Spermidine  (cytosol)
   Genes: TCDM_08300

27. ADPT_reverse
   AMP C10H12N5O7P + Diphosphate → Adenine + 5-Phospho-alpha-D-ribose 1-diphosphate  (cytosol)
   Genes: TCDM_01381 or TCDM_01382

28. ADPT2_1_reverse
   5 Amino 4 imidazolecarboxyamide + 5-Phospho-alpha-D-ribose 1-diphosphate → 5-Amino-1-(5-Phospho-D-ribosyl)imidazole-4-carboxamide + Diphosphate  (cytosol)
   Genes: TCDM_01381 or TCDM_01382

29. PRPPS_copy1_reverse
   AMP C10H12N5O7P + H+ + 5-Phospho-alpha-D-ribose 1-diphosphate → ATP C10H12N5O13P3 + Alpha-D-Ribose 5-phosphate  (cytosol)
   Genes: TCDM_01624 or TCDM_02935 or TCDM_04347 or TCDM_07491

30. ADNK1_reverse
   ADP C10H12N5O10P2 + AMP C10H12N5O7P + H+ → Adenosine + ATP C10H12N5O13P3  (cytosol)
   Genes: TCDM_01513 or TCDM_02507

31. AHCi_reverse
   Adenosine + L-Homocysteine → S-Adenosyl-L-homocysteine + H2O  (cytosol)
   Genes: TCDM_07587

32. ADNK1g_reverse
   ADP C10H12N5O10P2 + AMP C10H12N5O7P + H+ → Adenosine + ATP C10H12N5O13P3  (peroxisome/glyoxysome)
   Genes: TCDM_01513 or TCDM_02508

33. ADNK1m_reverse
   ADP C10H12N5O10P2 + AMP + H+ → Adenosine + ATP C10H12N5O13P3  (mitochondria)
   Genes: TCDM_01513 or TCDM_02509

34. ADNK1er_reverse
   ADP + AMP + H+ → Adenosine + ATP  (endoplasmic reticulum)
   Genes: TCDM_01513 or TCDM_02510

35. ADK1_reverse
   2 ADP C10H12N5O10P2 → AMP C10H12N5O7P + ATP C10H12N5O13P3  (cytosol)
   Genes: TCDM_03235 or TCDM_04158 or TCDM_08877 or TCDM_13770 or TCDM_13973 or TCDM_14420

36. ADK1m_reverse
   2 ADP C10H12N5O10P2 → AMP + ATP C10H12N5O13P3  (mitochondria)
   Genes: TCDM_03235 or TCDM_04158 or TCDM_08877 or TCDM_13770 or TCDM_13973 or TCDM_14420

37. AMPDg_reverse
   IMP + Ammonia → AMP C10H12N5O7P + H2O  (peroxisome/glyoxysome)
   Genes: TCDM_06911 or TCDM_06912 or TCDM_07353 or TCDM_07809 or TCDM_07810 or TCDM_08771

38. NDPK1_reverse
   ADP C10H12N5O10P2 + GTP → ATP C10H12N5O13P3 + GDP  (cytosol)
   Genes: TCDM_00105 or TCDM_02792

39. NDPK2_reverse
   ADP C10H12N5O10P2 + UTP → ATP C10H12N5O13P3 + UDP  (cytosol)
   Genes: TCDM_00105 or TCDM_02792

40. NDPK3_reverse
   ADP C10H12N5O10P2 + CTP → ATP C10H12N5O13P3 + CDP  (cytosol)
   Genes: TCDM_00105 or TCDM_02792

41. CYTK1_reverse
   ADP C10H12N5O10P2 + CDP → ATP C10H12N5O13P3 + CMP  (cytosol)

42. NDPK4_reverse
   ADP C10H12N5O10P2 + DTTP → ATP C10H12N5O13P3 + DTDP  (cytosol)
   Genes: TCDM_00105 or TCDM_02792

43. DTMPK_reverse
   ADP C10H12N5O10P2 + DTDP → ATP C10H12N5O13P3 + DTMP  (cytosol)
   Genes: TCDM_07688

44. NDPK5_reverse
   ADP C10H12N5O10P2 + DGTP → ATP C10H12N5O13P3 + DGDP  (cytosol)
   Genes: TCDM_00105 or TCDM_02792

45. DGK1_reverse
   ADP C10H12N5O10P2 + DGDP → ATP C10H12N5O13P3 + DGMP  (cytosol)
   Genes: TCDM_04894 or TCDM_06585

46. NDPK6_reverse
   ADP C10H12N5O10P2 + DUTP → ATP C10H12N5O13P3 + DUDP  (cytosol)
   Genes: TCDM_00105 or TCDM_02792

47. NDPK7_reverse
   ADP C10H12N5O10P2 + DCTP → ATP C10H12N5O13P3 + DCDP  (cytosol)
   Genes: TCDM_00105 or TCDM_02792

48. CYTK2_reverse
   ADP C10H12N5O10P2 + DCDP → ATP C10H12N5O13P3 + DCMP  (cytosol)

49. NDPK8_reverse
   ADP C10H12N5O10P2 + DATP → ATP C10H12N5O13P3 + DADP  (cytosol)
   Genes: TCDM_00105 or TCDM_02792

50. NDPK9_reverse
   ADP C10H12N5O10P2 + ITP → ATP C10H12N5O13P3 + IDP  (cytosol)
   Genes: TCDM_00105 or TCDM_02792

51. NDPK10_1_reverse
   ADP C10H12N5O10P2 + DITP(4-) → ATP C10H12N5O13P3 + DIDP; 2'-deoxyinosine-5'-diphosphate(3-) + H+  (cytosol)
   Genes: TCDM_00105 or TCDM_02792

52. GK1_reverse
   ADP C10H12N5O10P2 + GDP → ATP C10H12N5O13P3 + GMP  (cytosol)
   Genes: TCDM_04894 or TCDM_06585

53. GUAPRT_reverse
   GMP + Diphosphate → Guanine + 5-Phospho-alpha-D-ribose 1-diphosphate  (cytosol)
   Genes: TCDM_01381 or TCDM_01382

54. GK1er_reverse
   ADP + GDP → ATP + GMP  (endoplasmic reticulum)
   Genes: TCDM_04894 or TCDM_06585

55. DGK1er_reverse
   ADP + DGDP → ATP + DGMP  (endoplasmic reticulum)
   Genes: TCDM_04894 or TCDM_06585

56. NDPK1n_reverse
   ADP + GTP → ATP + GDP  (nucleus)
   Genes: TCDM_00105 or TCDM_02792

57. NDPK2n_reverse
   ADP + UTP → ATP + UDP  (nucleus)
   Genes: TCDM_00105 or TCDM_02792

58. NDPK3n_reverse
   ADP + CTP → ATP + CDP  (nucleus)
   Genes: TCDM_00105 or TCDM_02792

59. CYTK1n_reverse
   ADP + CDP → ATP + CMP  (nucleus)

60. NDPK4n_reverse
   ADP + DTTP → ATP + DTDP  (nucleus)
   Genes: TCDM_00105 or TCDM_02792

61. NDPK5n_reverse
   ADP + DGTP → ATP + DGDP  (nucleus)
   Genes: TCDM_00105 or TCDM_02792

62. NDPK6n_reverse
   ADP + DUTP → ATP + DUDP  (nucleus)
   Genes: TCDM_00105 or TCDM_02792

63. NDPK7n_reverse
   ADP + DCTP → ATP + DCDP  (nucleus)
   Genes: TCDM_00105 or TCDM_02792

64. NDPK8n_reverse
   ADP + DATP → ATP + DADP  (nucleus)
   Genes: TCDM_00105 or TCDM_02792

65. NDPK9n_reverse
   ADP + ITP → ATP + IDP  (nucleus)
   Genes: TCDM_00105 or TCDM_02792

66. NDPKn10_reverse
   ADP + DITP(4-) → ATP + DIDP; 2'-deoxyinosine-5'-diphosphate(3-) + H+  (nucleus)
   Genes: TCDM_00105 or TCDM_02792

67. MGCH_reverse
   Hydroxymethylglutaryl CoA → 3-Methylglutaconyl-CoA + H2O  (cytosol)

68. P5CR_reverse
   NADP+ + L-Proline → 1-Pyrroline-5-carboxylate + 2 H+ + NADPH  (cytosol)
   Genes: TCDM_02525

69. GLYATm_reverse
   L-2-Amino-3-oxobutanoate + CoA → Acetyl-CoA + Glycine  (mitochondria)
   Genes: TCDM_09537

70. G5SADrm_reverse
   1-Pyrroline-5-carboxylate + H2O + H+ → L-Glutamate 5-semialdehyde  (mitochondria)

71. SUCD3_u6m_reverse
   FAD + Ubiquinol 6 C39H60O4 → FADH2 + Ubiquinone 6 C39H58O4  (mitochondria)
   Genes: TCDM_06962

72. PGKg_reverse
   3-Phospho-D-glycerate + ATP C10H12N5O13P3 → 3-Phospho-D-glyceroyl phosphate + ADP C10H12N5O10P2  (peroxisome/glyoxysome)
   Genes: TCDM_14526

73. GAPDg_reverse
   3-Phospho-D-glyceroyl phosphate + H+ + NADH → Glyceraldehyde 3-phosphate + NAD+ + Phosphate  (peroxisome/glyoxysome)
   Genes: TCDM_02134 or TCDM_07514 or TCDM_12034 or TCDM_13011

74. TKT2g_reverse
   D-Fructose 6-phosphate + Glyceraldehyde 3-phosphate → D-Erythrose 4-phosphate + D-Xylulose 5-phosphate  (peroxisome/glyoxysome)
   Genes: TCDM_07253

75. RPEg_reverse
   D-Xylulose 5-phosphate → D-Ribulose 5-phosphate  (peroxisome/glyoxysome)
   Genes: TCDM_06074

76. RPIg_reverse
   D-Ribulose 5-phosphate → Alpha-D-Ribose 5-phosphate  (peroxisome/glyoxysome)
   Genes: TCDM_14453

77. DRPArg_reverse
   Acetaldehyde + Glyceraldehyde 3-phosphate → 2-Deoxy-D-ribose 5-phosphate  (peroxisome/glyoxysome)

78. TKT1g_reverse
   Glyceraldehyde 3-phosphate + Sedoheptulose 7-phosphate → Alpha-D-Ribose 5-phosphate + D-Xylulose 5-phosphate  (peroxisome/glyoxysome)
   Genes: TCDM_07253

79. TPIg_reverse
   Glyceraldehyde 3-phosphate → Dihydroxyacetone phosphate  (peroxisome/glyoxysome)
   Genes: TCDM_00802

80. FBAg_reverse
   Dihydroxyacetone phosphate + Glyceraldehyde 3-phosphate → D-Fructose 1,6-bisphosphate  (peroxisome/glyoxysome)
   Genes: TCDM_01107

81. r0202_reverse
   Dihydroxyacetone phosphate + H+ + NADH → Glycerol 3-phosphate + NAD+  (peroxisome/glyoxysome)
   Genes: TCDM_07435

82. GLYKg_reverse
   ADP C10H12N5O10P2 + Glycerol 3-phosphate + H+ → ATP C10H12N5O13P3 + Glycerol  (peroxisome/glyoxysome)
   Genes: TCDM_00189

83. FRDgr_reverse
   NAD+ + Succinate → Fumarate + H+ + NADH  (peroxisome/glyoxysome)
   Genes: TCDM_07892

84. GNKg_reverse
   6-Phospho-D-gluconate + ADP C10H12N5O10P2 + H+ → ATP C10H12N5O13P3 + D Gluconate C6H11O7  (peroxisome/glyoxysome)

85. PGK_reverse
   3-Phospho-D-glyceroyl phosphate + ADP C10H12N5O10P2 → 3-Phospho-D-glycerate + ATP C10H12N5O13P3  (cytosol)
   Genes: TCDM_02085 or TCDM_04469

86. PGM_reverse
   3-Phospho-D-glycerate → D-Glycerate 2-phosphate  (cytosol)
   Genes: TCDM_02244 or TCDM_09487 or TCDM_05955

87. GLYCK_reverse
   3-Phospho-D-glycerate + ADP C10H12N5O10P2 + H+ → ATP C10H12N5O13P3 + (R)-Glycerate  (cytosol)
   Genes: TCDM_06036

88. G6PI4_reverse
   D-Fructose 6-phosphate → Beta D glucose 6 phosphate C6H11O9P  (peroxisome/glyoxysome)
   Genes: TCDM_05039

89. PGI3_reverse
   Beta D glucose 6 phosphate C6H11O9P → Alpha-D-glucose 6 phosphate  (peroxisome/glyoxysome)
   Genes: TCDM_05039

90. PGI1_reverse
   D-Fructose 6-phosphate → Alpha-D-glucose 6 phosphate  (peroxisome/glyoxysome)
   Genes: TCDM_05039

91. A1Eg_reverse
   B DASH D DASH glucose c → A DASH D DASH glucose c  (peroxisome/glyoxysome)
   Genes: TCDM_08335

92. ADK1g_reverse
   2 ADP C10H12N5O10P2 → AMP C10H12N5O7P + ATP C10H12N5O13P3  (peroxisome/glyoxysome)
   Genes: TCDM_03235 or TCDM_04158 or TCDM_08877 or TCDM_13770 or TCDM_13973 or TCDM_14420

93. SUCOASm_reverse
   ADP C10H12N5O10P2 + Phosphate + Succinyl-CoA → ATP C10H12N5O13P3 + CoA + Succinate  (mitochondria)
   Genes: TCDM_08325

94. HACD1m_1_reverse
   S 3 Hydroxybutyryl CoA + NAD+ → Acetoacetyl-CoA + H+ + NADH  (mitochondria)
   Genes: TCDM_04758

95. FACOAL160_reverse
   AMP C10H12N5O7P + Palmitoyl-CoA (n-C16:0CoA) + Diphosphate → ATP C10H12N5O13P3 + CoA + Hexadecanoate (n-C16:0)  (cytosol)
   Genes: TCDM_06202 or TCDM_06206 or TCDM_06208 or TCDM_06209 or TCDM_07463 or TCDM_07762 or TCDM_11993

96. FACOAL1_reverse
   AMP C10H12N5O7P + Gamma Linoyl CoA n C1836 9 12CoA + Diphosphate → ATP C10H12N5O13P3 + CoA + Gamma linolenic acid 183  (cytosol)
   Genes: TCDM_06202 or TCDM_06206 or TCDM_06208 or TCDM_06209 or TCDM_07463 or TCDM_07762 or TCDM_11993

97. FACOAL2_reverse
   Alpha Linoyl CoA n C1839 12 15CoA + AMP C10H12N5O7P + Diphosphate → Alpha linolenic acid 183 + ATP C10H12N5O13P3 + CoA  (cytosol)
   Genes: TCDM_06202 or TCDM_06206 or TCDM_06208 or TCDM_06209 or TCDM_07463 or TCDM_07762 or TCDM_11993

98. FACOAL140_reverse
   AMP C10H12N5O7P + Diphosphate + Tetradecanoyl-CoA (n-C14:0CoA) → ATP C10H12N5O13P3 + CoA + Tetradecanoate (n-C14:0)  (cytosol)
   Genes: TCDM_06202 or TCDM_06206 or TCDM_06208 or TCDM_06209 or TCDM_07463 or TCDM_07762 or TCDM_11993

99. FACOAL180_2_reverse
   AMP C10H12N5O7P + Diphosphate + Stearyl CoA n C180CoA → ATP C10H12N5O13P3 + CoA + Octadecanoate (n-C18:0)  (cytosol)
   Genes: TCDM_06202 or TCDM_06206 or TCDM_06208 or TCDM_06209 or TCDM_07463 or TCDM_07762 or TCDM_11993

100. FACOAL181_2_reverse
   AMP C10H12N5O7P + Oleoyl CoA n C1819CoA + Diphosphate → ATP C10H12N5O13P3 + CoA + Octadecenoate (n-C18:1)  (cytosol)
   Genes: TCDM_06202 or TCDM_06206 or TCDM_06208 or TCDM_06209 or TCDM_07463 or TCDM_07762 or TCDM_11993

101. FACOAL182_1_reverse
   AMP C10H12N5O7P + Linoleoyl CoA n C1829 12CoA + Diphosphate → ATP C10H12N5O13P3 + CoA + Octadecadienoate n C182  (cytosol)
   Genes: TCDM_06202 or TCDM_06206 or TCDM_06208 or TCDM_06209 or TCDM_07463 or TCDM_07762 or TCDM_11993

102. ACCOACrm_reverse
   ADP C10H12N5O10P2 + H+ + Malonyl CoA + Phosphate → Acetyl-CoA + ATP C10H12N5O13P3 + Bicarbonate  (mitochondria)
   Genes: TCDM_08578

103. HCO3Em_reverse
   H+ + Bicarbonate → CO2 + H2O  (mitochondria)
   Genes: TCDM_04595

104. MAN6PI_reverse
   D-Fructose 6-phosphate → D-Mannose 6-phosphate  (cytosol)
   Genes: TCDM_05062

105. PMANM_reverse
   D-Mannose 6-phosphate → D-Mannose 1-phosphate  (cytosol)
   Genes: TCDM_06540

106. UDPG4Ex_reverse
   UDPgalactose → UDPglucose  (peroxisome/glyoxysome)
   Genes: TCDM_01584

107. GTHPi_reverse
   Oxidized glutathione + 2 H2O → 2 Reduced glutathione + Hydrogen peroxide  (cytosol)
   Genes: TCDM_13950 or TCDM_14122

108. GTHPm_reverse
   Oxidized glutathione + 2 H2O → 2 Reduced glutathione + Hydrogen peroxide  (mitochondria)
   Genes: TCDM_13950 or TCDM_14122

109. GTHPx_reverse
   Oxidized glutathione + 2 H2O → 2 Reduced glutathione + Hydrogen peroxide  (peroxisome/glyoxysome)
   Genes: TCDM_13950 or TCDM_14122

110. NAPRT_reverse
   Nicotinate D-ribonucleotide + Diphosphate → H+ + Nicotinate + 5-Phospho-alpha-D-ribose 1-diphosphate  (cytosol)
   Genes: TCDM_04910

111. NH4DISg_reverse
   H+ + Ammonia → Ammonium  (peroxisome/glyoxysome)

112. NH3c_reverse
   Ammonium → H+ + Ammonia  (cytosol)

113. UPPRT_reverse
   Diphosphate + UMP → 5-Phospho-alpha-D-ribose 1-diphosphate + Uracil  (cytosol)
   Genes: TCDM_07304

114. DCMPDA_reverse
   DUMP + Ammonium → DCMP + H2O + H+  (cytosol)

115. IPDDIx_reverse
   Dimethylallyl diphosphate → Isopentenyl diphosphate  (peroxisome/glyoxysome)
   Genes: TCDM_01649

116. GLUDym_reverse
   2-Oxoglutarate + H+ + NADPH + Ammonium → L-Glutamate + H2O + NADP+  (mitochondria)
   Genes: TCDM_10134

117. ASPTAm_reverse
   L-Glutamate + Oxaloacetate → 2-Oxoglutarate + L-Aspartate  (mitochondria)
   Genes: TCDM_00869 or TCDM_03633

118. TYRTAim_reverse
   2-Oxoglutarate + L-Tyrosine → 3-(4-Hydroxyphenyl)pyruvate + L-Glutamate  (mitochondria)
   Genes: TCDM_00869 or TCDM_03633

119. ALATA_Lm_reverse
   L-Glutamate + Pyruvate → 2-Oxoglutarate + L-Alanine  (mitochondria)
   Genes: TCDM_05026

120. GDHm_reverse
   2-Oxoglutarate + H+ + NADH + Ammonium → L-Glutamate + H2O + NAD+  (mitochondria)
   Genes: TCDM_03103

121. TALA_reverse
   D-Erythrose 4-phosphate + D-Fructose 6-phosphate → Glyceraldehyde 3-phosphate + Sedoheptulose 7-phosphate  (cytosol)
   Genes: TCDM_08056

122. TKT1_reverse
   Glyceraldehyde 3-phosphate + Sedoheptulose 7-phosphate → Alpha-D-Ribose 5-phosphate + D-Xylulose 5-phosphate  (cytosol)
   Genes: TCDM_07253

123. RPE_reverse
   D-Xylulose 5-phosphate → D-Ribulose 5-phosphate  (cytosol)
   Genes: TCDM_00120

124. RPI_reverse
   D-Ribulose 5-phosphate → Alpha-D-Ribose 5-phosphate  (cytosol)
   Genes: TCDM_14453

125. TKT2_reverse
   D-Fructose 6-phosphate + Glyceraldehyde 3-phosphate → D-Erythrose 4-phosphate + D-Xylulose 5-phosphate  (cytosol)
   Genes: TCDM_07253

Genes: TCDM_03235, TCDM_04158, TCDM_08877, TCDM_13770, TCDM_13973, TCDM_14420, TCDM_07253, TCDM_03103, TCDM_10134, TCDM_00189, TCDM_06074, TCDM_02738, TCDM_04067, TCDM_03948, TCDM_08056, TCDM_02134, TCDM_07514, TCDM_12034, TCDM_13011, TCDM_00869, TCDM_03633, TCDM_06962, TCDM_05039, TCDM_04024, TCDM_04026, TCDM_10378, TCDM_05026, TCDM_02343, TCDM_00874, TCDM_05454, TCDM_14453, TCDM_08452, TCDM_08914, TCDM_01746, TCDM_02681, TCDM_04758, TCDM_01945, TCDM_02781, TCDM_02914, TCDM_08339, TCDM_08300, TCDM_01381, TCDM_01382, TCDM_01513, TCDM_02507, TCDM_02508, TCDM_02509, TCDM_02510, TCDM_06911, TCDM_06912, TCDM_07353, TCDM_07809, TCDM_07810, TCDM_08771, TCDM_00105, TCDM_02792, TCDM_04894, TCDM_06585, TCDM_02525, TCDM_09537, TCDM_01624, TCDM_02935, TCDM_04347, TCDM_07491, TCDM_00802, TCDM_14526, TCDM_01107, TCDM_00120, TCDM_07892, TCDM_02244, TCDM_09487, TCDM_05955, TCDM_02085, TCDM_04469, TCDM_08335, TCDM_07435, TCDM_08325, TCDM_06202, TCDM_06206, TCDM_06208, TCDM_06209, TCDM_07463, TCDM_07762, TCDM_11993, TCDM_08578, TCDM_05062, TCDM_06540, TCDM_01584, TCDM_13950, TCDM_14122, TCDM_04595, TCDM_06036, TCDM_07587, TCDM_04910, TCDM_07688, TCDM_07304, TCDM_01649